Gut microbiome atlas model msp_0760: Cysteine and methionine metabolism
Organism: Clostridium sp. 29 15 & CAG:265 (metagenomic species pangenome msp_0760)
15 reactions.
The model file names no subsystems; reactions are grouped by the subsystem or pathway that their identifiers have in BiGG, VMH, KEGG or MetaCyc, so a group may be only a fragment of its pathway.

reaction | equation | compartment | EC | gene rule | PMID
S-Adenosyl-L-homocysteine homocysteinylribohydrolase | H2O + S-Adenosyl-homocysteine ⇌ Adenine + S-Ribosylhomocysteine | cytosol | 3.2.2.9 | - | -
Methylthioadenosine methylthioribohydrolase | H2O + 5-Methylthioadenosine ⇌ Adenine + 5-Methylthio-D-ribose | cytosol | 3.2.2.16, 3.2.2.9 | - | -
serine O-acetyltransferase | Acetyl-CoA + L-Serine → CoA + O-Acetyl-L-serine | cytosol | 2.3.1.30 | - | -
O3-Acetyl-L-serine acetate-lyase (adding hydrogen sulfide) | H2S + O-Acetyl-L-serine → Acetate + H+ + L-Cysteine | cytosol | 2.5.1.47, 2.5.1.65, 4.2.99.8 | - | -
O-Acetyl-L-homoserine succinate-lyase (adding cysteine) | L-Cysteine + O-Acetyl-L-homoserine ⇌ Acetate + Cystathionine | cytosol | 2.5.1.49, 4.2.99.9 | - | -
L-Cysteine L-homocysteine-lyase (deaminating) | H2O + L-Cysteine → NH3 + Pyruvate + H2S | cytosol | 4.1.99.1, 4.4.1.1, 4.4.1.8 | - | -
L-Cystine Lysteine-lyase (deaminating) | H2O + L-Cystine ⇌ NH3 + Pyruvate + Thiocysteine | cytosol | 4.4.1.1, 4.4.1.8 | - | -
L-Cysteine:2-oxoglutarate aminotransferase | 2-Oxoglutarate + L-Cysteine ⇌ L-Glutamate + Mercaptopyruvate | cytosol | 2.6.1.3, 2.6.1.1 | - | -
L-Cysteate:2-oxoglutarate aminotransferase | 2-Oxoglutarate + L-Cysteate ⇌ L-Glutamate + 3-Sulfopyruvate | cytosol | 2.6.1.1 | - | -
3-Sulfino-L-alanine:2-oxoglutarate aminotransferase | L-Glutamate + 3-Sulfinopyruvate → 2-Oxoglutarate + 3-Sulfinoalanine | cytosol | 2.6.1.1 | - | -
3-Sulfino-L-alanine 4-carboxy-lyase | H+ + 3-Sulfinoalanine ⇌ L-Alanine + Sulfur dioxide | cytosol | 4.1.1.12 | - | -
3-Mercaptolactate:NAD+ oxidoreductase | NADH + H+ + Mercaptopyruvate → NAD + 3-Mercaptolactate | cytosol | 1.1.1.27 | - | -
L-Serine hydro-lyase (deaminating) | L-Serine ⇌ H2O + Dehydroalanine | cytosol | 4.3.1.17 | - | -
5-Methyltetrahydrofolate:L-homocysteine S-methyltransferase | 5-Methyltetrahydrofolate + Homocysteine → L-Methionine + Tetrahydrofolate | cytosol | 2.1.1.13, 2.1.1.14 | - | -
ATP:L-methione S-adenosyltransferase | H2O + ATP + L-Methionine ⇌ Phosphate + PPi + S-Adenosyl-L-methionine | cytosol | 2.5.1.6 | - | -